Carbohydrate Metabolism in an organism or community that the file does not name
Subsystem of GCF_902374605.1 (pascalaldo/bigg_models_data), a genome-scale metabolic model of an organism or community that the file does not name. It holds 9 reactions and 9 genes.
The model file names no subsystems; reactions are grouped by the subsystem or pathway that their identifiers have in BiGG, VMH, KEGG or MetaCyc, so a group may be only a fragment of its pathway.

1. 6-phospho-beta-galactosidase (6PGALSZ_1)
   H2O + Lactose-6-phosphate ⇌ D-Galactose 6-phosphate + Beta-D-Glucose  (cytosol)
   Genes: CLOINNGCF_902374605_18470

2. Alpha-D-Glucose 1-epimerase (GLCE)
   D-Glucose ⇌ Beta-D-Glucose  (cytosol)

3. Arbutin 6-phosphate glucohydrolase (AB6PGH_1)
   Arbutin 6-phosphate + H2O → Beta D glucose 6 phosphate + Hydroquinone  (cytosol)
   Genes: CLOINNGCF_902374605_16170

4. Arabino-3-hexulose-6-P Isomerase (AH6PI)
   D-Fructose 6-phosphate → Arabino-3-hexulose-6-P  (cytosol)
   Genes: CLOINNGCF_902374605_17115

5. Ribulose-5-P Synthetase (RU5PS)
   Arabino-3-hexulose-6-P → Formaldehyde + D-Ribulose 5-phosphate  (cytosol)
   Genes: CLOINNGCF_902374605_06630

6. N-acetyl-D-mannosamine kinase (AMANK_1)
   N-Acetyl-D-mannosamine + ATP → N-Acetyl-D-mannosamine 6-phosphate + ADP + H+  (cytosol)
   Genes: CLOINNGCF_902374605_03900

7. Aldose 1-epimerase (GalMr), EC 5.1.3.3
   Alpha D-glucose ⇌ D-Glucose  (cytosol)
   Genes: CLOINNGCF_902374605_17425

8. Phosphoglycolate phosphatase (PGLYCP_1)
   2-Phosphoglycolate + H2O → Glycolate + Phosphate  (cytosol)
   Genes: CLOINNGCF_902374605_04110 or CLOINNGCF_902374605_23235

9. Ribokinase reversible (RBK2)
   ATP + D-Ribose → ADP + Alpha-D-Ribose 5-phosphate + H+  (cytosol)
   Genes: CLOINNGCF_902374605_15145